Biotin metabolism in an organism or community that the file does not name
Subsystem of gapfilled_cpd00048_c0 (C-CoMP-STC/GEM-mit1002), a genome-scale metabolic model of an organism or community that the file does not name. It holds 7 reactions and 5 genes.
The model file names no subsystems; reactions are grouped by the subsystem or pathway that their identifiers have in BiGG, VMH, KEGG or MetaCyc, so a group may be only a fragment of its pathway.

reaction | equation | compartment | EC | gene rule | PMID
rxn00792_c0: Biotin:CoA ligase (AMP-forming) | ATP + BIOT → PPi + Biotinyl-5-AMP | cytosol | 6.2.1.11, 6.3.4.10, 6.3.4.11 | 3423 | -
rxn06864_c0: Biotinyl-5'-AMP:apo-[carboxylase] ligase (AMP-forming) | Biotinyl-5-AMP + Apo-[carboxylase] ⇌ AMP + H+ + Holo-[carboxylase] | cytosol | 6.3.4.10, 6.3.4.11, 6.3.4.15 | 3423 | -
rxn02297_c0: 6-Carboxyhexanoyl-CoA:L-alanine C-carboxyhexanoyltransferase (decarboxylating) | L-Alanine + H+ + Pimeloyl-CoA → CoA + CO2 + 8-Amino-7-oxononanoate | cytosol | 2.3.1.47 | 1336 | -
rxn02312_c0: S-Adenosyl-L-methionine:8-amino-7-oxononanoate aminotransferase | S-Adenosyl-L-methionine + 8-Amino-7-oxononanoate ⇌ 7-8-Diaminononanoate + S-Adenosyl-4-methylthio-2-oxobutanoate | cytosol | 2.6.1.62 | 1334 | -
rxn02277_c0: 7,8-Diaminononanoate:carbon-dioxide cyclo-ligase | ATP + CO2 + 7-8-Diaminononanoate → ADP + Phosphate + 3 H+ + Dethiobiotin | cytosol | 6.3.3.3 | 1338 | -
rxn16573_c0: pimelyl-[acyl-carrier protein] methyl ester hydrolase | H2O + O-[S-(6-methoxycarbonylhexanoyl)pantetheine-4'-phosphoryl]-L-serine(1-) residue ⇌ Methanol + 7-Hydroxy-7-oxoheptanoyl-[acyl-carrier protein] | cytosol | 3.1.1.85 | 3895 | -
rxn21864_c0: RXN-11484 | L-Alanine + H+ + 7-Hydroxy-7-oxoheptanoyl-[acyl-carrier protein] → CO2 + 8-Amino-7-oxononanoate + ACP | cytosol | 2.3.1.47 | 1336 | -